SRR9205896.asm1 (Gibbons-Lab/2021_microbiome_course_data): Phenylalanine, tyrosine and tryptophan biosynthesis
Organism: an organism or community that the file does not name
3 reactions and 4 genes.
The model file names no subsystems; reactions are grouped by the subsystem or pathway that their identifiers have in BiGG, VMH, KEGG or MetaCyc, so a group may be only a fragment of its pathway.

1. Anthranilate synthase 2 (ANS2), EC 4.1.3.27
   Chorismate + Ammonium => Anthranilate + H2O + H+ + Pyruvate  (cytosol)
   Genes: k141_43_46 or k141_43_47 or (k141_43_46 and k141_43_47)
   KEGG R00985; MetaNetX MNXR95844

2. L-Arogenate hydro-lyase (AROH), EC 4.2.1.51, 4.2.1.91
   L-Arogenate => CO2 + H2O + L-Phenylalanine  (cytosol)
   Genes: k141_69_20
   Rhea 12536, 12537; KEGG R00691; MetaNetX MNXR95958

3. Quinate dehydrogenase  NADP (QUIDHy)
   NADP+ + Quinate <=> 3-Dehydroquinate + H+ + NADPH  (cytosol)
   Genes: k141_139_123

Genes: k141_43_46, k141_43_47, k141_69_20, k141_139_123